Exopolysaccharide biosynthesis - Delftia sp. UGAL515B_04
KEGG pathway delu00543
Organism: Delftia sp. UGAL515B_04 (Prokaryotes > Bacteria > Betaproteobacteria > Delftia)
The steps and any description are KEGG's general ones. This genome's genes are matched to them by orthology.
Only part of this genome's gene assignments is listed here.
Class: Metabolism > Glycan biosynthesis and metabolism

[Genes]
* cysE (OK021_27055): serine O-acetyltransferase [K00640; EC 2.3.1.30]
